One subsystem of Path2Models BMID000000140450, a genome-scale metabolic model of Mycobacterium tuberculosis (strain KZN 1435 / MDR): 1 reaction and 5 genes.
The model assigns no subsystems; reactions are grouped by the KEGG pathway of their KEGG reaction, so a group may be only a fragment of its pathway. Arrows are two-way because the pipeline did not curate directions.

reaction | equation | compartment | EC | gene rule | PMID
dTDPglucose 4,6-hydro-lyase | H2O + dTDP-4-dehydro-6-deoxy-alpha-D-glucose ⇌ dTDP-alpha-D-glucose | intracellular | 4.2.1.46 | TBMG_03512 or TBMG_03831 or MetaCyc_GH8E_3635_MONOMER or MetaCyc_GH8E_3639_MONOMER or MetaCyc_GH8E_3965_MONOMER | -

Subsystem: Biosynthesis of vancomycin group antibiotics